Carbon metabolism - Fictibacillus phosphorivorans
KEGG pathway fpn01200
Organism: Fictibacillus phosphorivorans (Prokaryotes > Bacteria > Bacilli > Fictibacillus)
Projected from a reference pathway through KEGG orthologs, so not all of it need apply to this organism.
Class: Pathway map

Glycolysis (Embden-Meyerhof pathway), glucose => pyruvate (module M00001, complete in this genome)
1) alpha-D-Glucose => alpha-D-Glucose 6-phosphate. ATP + alpha-D-Glucose <=> ADP + alpha-D-Glucose 6-phosphate (R01786, EC 2.7.1.2). Catalysed by glucokinase: ABE65_014035.
2) alpha-D-Glucose 6-phosphate <=> D-Fructose 6-phosphate (R13199, EC 5.3.1.9). Catalysed by glucose-6-phosphate isomerase: ABE65_016375.
3) D-Fructose 6-phosphate => D-Fructose 1,6-bisphosphate. ATP + D-Fructose 6-phosphate <=> ADP + D-Fructose 1,6-bisphosphate (R00756, EC 2.7.1.11). Catalysed by 6-phosphofructokinase 1: ABE65_015515.
4) D-Fructose 1,6-bisphosphate <=> Glycerone phosphate + D-Glyceraldehyde 3-phosphate (R01068, EC 4.1.2.13). Catalysed by fructose-bisphosphate aldolase, class II: ABE65_020240.
5) Glycerone phosphate <=> D-Glyceraldehyde 3-phosphate. D-Glyceraldehyde 3-phosphate <=> Glycerone phosphate (R01015, EC 5.3.1.1). Catalysed by triosephosphate isomerase (TIM): tpiA (ABE65_017175).
6) D-Glyceraldehyde 3-phosphate <=> 3-Phospho-D-glyceroyl phosphate. D-Glyceraldehyde 3-phosphate + Orthophosphate + NAD+ <=> 3-Phospho-D-glyceroyl phosphate + NADH + H+ (R01061, EC 1.2.1.12, 1.2.1.59). Catalysed by glyceraldehyde 3-phosphate dehydrogenase (phosphorylating): ABE65_017185; glyceraldehyde-3-phosphate dehydrogenase (NAD(P)+) (phosphorylating): ABE65_015440. Alternatively: D-Glyceraldehyde 3-phosphate + Orthophosphate + NADP+ <=> 3-Phospho-D-glyceroyl phosphate + NADPH + H+ (R01063, EC 1.2.1.59). Catalysed by glyceraldehyde-3-phosphate dehydrogenase (NAD(P)+) (phosphorylating): ABE65_015440.
7) 3-Phospho-D-glyceroyl phosphate <=> 3-Phospho-D-glycerate. ATP + 3-Phospho-D-glycerate <=> ADP + 3-Phospho-D-glyceroyl phosphate (R01512, EC 2.7.2.3). Catalysed by phosphoglycerate kinase: pgk (ABE65_017180).
8) 3-Phospho-D-glycerate <=> 2-Phospho-D-glycerate. 2-Phospho-D-glycerate <=> 3-Phospho-D-glycerate (R01518, EC 5.4.2.11, 5.4.2.12). Catalysed by 2,3-bisphosphoglycerate-dependent phosphoglycerate mutase: ABE65_003980, ABE65_017655; 2,3-bisphosphoglycerate-independent phosphoglycerate mutase: ABE65_017170; 2,3-bisphosphoglycerate-dependent phosphoglycerate mutase: ABE65_015270.
9) 2-Phospho-D-glycerate <=> Phosphoenolpyruvate. 2-Phospho-D-glycerate <=> Phosphoenolpyruvate + H2O (R00658, EC 4.2.1.11). Catalysed by enolase 1/2/3: eno (ABE65_017165).
10) Phosphoenolpyruvate => Pyruvate. ATP + Pyruvate <=> ADP + Phosphoenolpyruvate (R00200, EC 2.7.1.40). Catalysed by pyruvate kinase: ABE65_015510.

Citrate cycle (TCA cycle, Krebs cycle) (module M00009, complete in this genome)
1) Acetyl-CoA + Oxaloacetate <=> Citrate. Citrate + CoA <=> Acetyl-CoA + H2O + Oxaloacetate (R00351, EC 2.3.3.1, 2.3.3.5). Catalysed by citrate synthase: ABE65_015490, ABE65_017930.
2) Citrate => Isocitrate. Citrate <=> cis-Aconitate + H2O (R01325, EC 4.2.1.3). Catalysed by aconitate hydratase: ABE65_009260. Then: Isocitrate <=> cis-Aconitate + H2O (R01900, EC 4.2.1.3). Catalysed by aconitate hydratase: ABE65_009260. Alternatively: Citrate <=> Isocitrate (R01324, EC 4.2.1.3). Catalysed by aconitate hydratase: ABE65_009260.
3) Isocitrate => 2-Oxoglutarate. Isocitrate + NADP+ <=> Oxalosuccinate + NADPH + H+ (R01899, EC 1.1.1.42). Catalysed by isocitrate dehydrogenase: ABE65_015485. Then: Oxalosuccinate <=> 2-Oxoglutarate + CO2 (R00268, EC 1.1.1.42). Catalysed by isocitrate dehydrogenase: ABE65_015485. Alternatively: Isocitrate + NADP+ <=> 2-Oxoglutarate + CO2 + NADPH + H+ (R00267, EC 1.1.1.42). Catalysed by isocitrate dehydrogenase: ABE65_015485.
4) 2-Oxoglutarate + Enzyme N6-(lipoyl)lysine => [Dihydrolipoyllysine-residue succinyltransferase] S-succinyldihydrolipoyllysine. 2-Oxoglutarate + Thiamin diphosphate <=> 3-Carboxy-1-hydroxypropyl-ThPP + CO2 (R00621, EC 1.2.4.2). Catalysed by 2-oxoglutarate dehydrogenase E1 component: ABE65_009665. Then: 3-Carboxy-1-hydroxypropyl-ThPP + Enzyme N6-(lipoyl)lysine <=> [Dihydrolipoyllysine-residue succinyltransferase] S-succinyldihydrolipoyllysine + Thiamin diphosphate (R03316, EC 1.2.4.2). Catalysed by 2-oxoglutarate dehydrogenase E1 component: ABE65_009665. Alternatively: 2-Oxoglutarate + Enzyme N6-(lipoyl)lysine <=> [Dihydrolipoyllysine-residue succinyltransferase] S-succinyldihydrolipoyllysine + CO2 (R01700, EC 1.2.4.2). Catalysed by 2-oxoglutarate dehydrogenase E1 component: ABE65_009665.
5) [Dihydrolipoyllysine-residue succinyltransferase] S-succinyldihydrolipoyllysine => Succinyl-CoA + Enzyme N6-(dihydrolipoyl)lysine. Succinyl-CoA + Enzyme N6-(dihydrolipoyl)lysine <=> CoA + [Dihydrolipoyllysine-residue succinyltransferase] S-succinyldihydrolipoyllysine (R02570, EC 2.3.1.61). Catalysed by 2-oxoglutarate dehydrogenase E2 component (dihydrolipoamide succinyltransferase): ABE65_009670.
6) Enzyme N6-(dihydrolipoyl)lysine => Enzyme N6-(lipoyl)lysine. Enzyme N6-(dihydrolipoyl)lysine + NAD+ <=> Enzyme N6-(lipoyl)lysine + NADH + H+ (R07618, EC 1.8.1.4). Catalysed by dihydrolipoyl dehydrogenase: ABE65_003885, ABE65_007845, ABE65_013715.
Alternative to steps 4-5: 2-Oxoglutarate <=> Succinyl-CoA. 2 Reduced ferredoxin + Succinyl-CoA + CO2 + 2 H+ <=> 2 Oxidized ferredoxin + 2-Oxoglutarate + CoA (R01197, EC 1.2.7.11, 1.2.7.3). Catalysed by 2-oxoglutarate/2-oxoacid ferredoxin oxidoreductase subunit alpha: ABE65_009030; 2-oxoglutarate/2-oxoacid ferredoxin oxidoreductase subunit beta: ABE65_009035.
7) Succinyl-CoA <=> Succinate. ATP + Succinate + CoA <=> ADP + Orthophosphate + Succinyl-CoA (R00405, EC 6.2.1.5). Catalysed by succinyl-CoA synthetase alpha subunit: ABE65_008560; succinyl-CoA synthetase beta subunit: sucC (ABE65_008555).
8) Succinate <=> Fumarate. Quinone + Succinate <=> Hydroquinone + Fumarate (R02164, EC 1.3.5.1). Catalysed by succinate dehydrogenase flavoprotein subunit: sdhA (ABE65_015240); succinate dehydrogenase iron-sulfur subunit: sdhB (ABE65_015235); succinate dehydrogenase cytochrome b subunit: ABE65_015245.
9) Fumarate <=> (S)-Malate. (S)-Malate <=> Fumarate + H2O (R01082, EC 4.2.1.2). Catalysed by fumarate hydratase, class I: ABE65_002475.
10) (S)-Malate => Oxaloacetate. (S)-Malate + NAD+ <=> Oxaloacetate + NADH + H+ (R00342, EC 1.1.1.37). Catalysed by malate dehydrogenase: ABE65_015480. Alternatively: (S)-Malate + Quinone <=> Oxaloacetate + Hydroquinone (R00361, EC 1.1.5.4). Catalysed by malate dehydrogenase (quinone): ABE65_010865.

Pentose phosphate pathway, non-oxidative phase, fructose-6P => ribose-5P (module M00007, complete in this genome)
1) D-Fructose 6-phosphate + D-Glyceraldehyde 3-phosphate <=> D-Erythrose 4-phosphate + D-Xylulose 5-phosphate (R01067, EC 2.2.1.1). Catalysed by transketolase: ABE65_009150.
2) D-Erythrose 4-phosphate + D-Fructose 6-phosphate <=> Sedoheptulose 7-phosphate + D-Glyceraldehyde 3-phosphate. Sedoheptulose 7-phosphate + D-Glyceraldehyde 3-phosphate <=> D-Erythrose 4-phosphate + D-Fructose 6-phosphate (R08575, EC 2.2.1.2). Catalysed by transaldolase: ABE65_020235.
3) Sedoheptulose 7-phosphate + D-Glyceraldehyde 3-phosphate <=> D-Ribose 5-phosphate + D-Xylulose 5-phosphate (R01641, EC 2.2.1.1). Catalysed by transketolase: ABE65_009150.
4) D-Xylulose 5-phosphate <=> D-Ribulose 5-phosphate. D-Ribulose 5-phosphate <=> D-Xylulose 5-phosphate (R01529, EC 5.1.3.1). Catalysed by ribulose-phosphate 3-epimerase: ABE65_008400.
5) D-Ribulose 5-phosphate <=> D-Ribose 5-phosphate. D-Ribose 5-phosphate <=> D-Ribulose 5-phosphate (R01056, EC 5.3.1.6). Catalysed by ribose 5-phosphate isomerase B: ABE65_020110.

Glyoxylate cycle (module M00012, complete in this genome)
1) Acetyl-CoA + Oxaloacetate <=> Citrate. Reaction R00351 (ABE65_015490, ABE65_017930), as in step 1 of module M00009.
2) Citrate => cis-Aconitate. Reaction R01325 (ABE65_009260), as in step 2 of module M00009.
3) cis-Aconitate => Isocitrate. Reaction R01900 (ABE65_009260), as in step 2 of module M00009.
4) Isocitrate => Glyoxylate. Isocitrate <=> Succinate + Glyoxylate (R00479, EC 4.1.3.1). Catalysed by isocitrate/methylisocitrate lyase: ABE65_019715.
5) Acetyl-CoA + Glyoxylate <=> (S)-Malate. (S)-Malate + CoA <=> Acetyl-CoA + H2O + Glyoxylate (R00472, EC 2.3.3.9). Catalysed by malate synthase: ABE65_019710.
6) (S)-Malate <=> Oxaloacetate. Reaction R00342 (ABE65_015480), as in step 10 of module M00009.

Glycine cleavage system (module M00621, complete in this genome)
1) Glycine + Lipoylprotein <=> [Protein]-S8-aminomethyldihydrolipoyllysine + CO2 (R03425, EC 1.4.4.2). Catalysed by glycine cleavage system P protein (glycine dehydrogenase) subunit 1: ABE65_013925; glycine cleavage system P protein (glycine dehydrogenase) subunit 2: ABE65_013920.
2) [Protein]-S8-aminomethyldihydrolipoyllysine + Tetrahydrofolate <=> Dihydrolipoylprotein + 5,10-Methylenetetrahydrofolate + Ammonia (R04125, EC 2.1.2.10). Catalysed by glycine cleavage system T protein (aminomethyltransferase): ABE65_013930.
3) Dihydrolipoylprotein => Lipoylprotein. Dihydrolipoylprotein + NAD+ <=> Lipoylprotein + NADH + H+ (R03815, EC 1.8.1.4). Catalysed by dihydrolipoyl dehydrogenase: ABE65_003885, ABE65_007845, ABE65_013715.
4) From the substrate of step 2: Glycine + Tetrahydrofolate => Ammonia + 5,10-Methylenetetrahydrofolate. Glycine + Tetrahydrofolate + NAD+ <=> 5,10-Methylenetetrahydrofolate + Ammonia + CO2 + NADH + H+ (R01221, EC 1.4.1.27). Catalysed by glycine cleavage system P protein (glycine dehydrogenase) subunit 1: ABE65_013925; glycine cleavage system P protein (glycine dehydrogenase) subunit 2: ABE65_013920; dihydrolipoyl dehydrogenase: ABE65_003885, ABE65_007845, ABE65_013715; glycine cleavage system T protein (aminomethyltransferase): ABE65_013930; glycine cleavage system H protein: ABE65_016795.

Cysteine biosynthesis, serine => cysteine (module M00021, complete in this genome)
1) L-Serine => O-Acetyl-L-serine. L-Serine + Acetyl-CoA <=> O-Acetyl-L-serine + CoA (R00586, EC 2.3.1.30). Catalysed by serine O-acetyltransferase: ABE65_000495.
2) O-Acetyl-L-serine + Hydrogen sulfide => L-Cysteine. O-Acetyl-L-serine + Hydrogen sulfide <=> L-Cysteine + Acetate (R00897, EC 2.5.1.47). Catalysed by cysteine synthase: ABE65_000375, ABE65_015910.

Phosphate acetyltransferase-acetate kinase pathway, acetyl-CoA => acetate (module M00579, complete in this genome)
1) Acetyl-CoA <=> Acetyl phosphate. Acetyl-CoA + Orthophosphate <=> CoA + Acetyl phosphate (R00230, EC 2.3.1.8). Catalysed by phosphate acetyltransferase: eutD (ABE65_020425).
2) Acetyl phosphate <=> Acetate. ATP + Acetate <=> ADP + Acetyl phosphate (R00315, EC 2.7.2.1). Catalysed by acetate kinase: ABE65_015620.

Reductive pentose phosphate cycle (Calvin cycle) (module M00165, partly present)
1) CO2 + D-Ribulose 1,5-bisphosphate => 3-Phospho-D-glycerate. Reaction R00024. No gene is listed for this step.
2) 3-Phospho-D-glycerate <=> 3-Phospho-D-glyceroyl phosphate. Reaction R01512 (pgk), as in step 7 of module M00001.
3) 3-Phospho-D-glyceroyl phosphate <=> D-Glyceraldehyde 3-phosphate. Reaction R01061 (ABE65_017185, ABE65_015440), as in step 6 of module M00001. Alternatively: Reaction R01063 (ABE65_015440), as in step 6 of module M00001.
4) D-Glyceraldehyde 3-phosphate <=> Glycerone phosphate. Reaction R01015 (tpiA), as in step 5 of module M00001.
5) D-Glyceraldehyde 3-phosphate + Glycerone phosphate <=> D-Fructose 1,6-bisphosphate. Reaction R01068 (ABE65_020240), as in step 4 of module M00001.
6) D-Fructose 1,6-bisphosphate => D-Fructose 6-phosphate. D-Fructose 1,6-bisphosphate + H2O <=> D-Fructose 6-phosphate + Orthophosphate (R00762, EC 3.1.3.11). Catalysed by fructose-1,6-bisphosphatase II: glpX (ABE65_020225).
7) D-Fructose 6-phosphate + D-Glyceraldehyde 3-phosphate <=> D-Erythrose 4-phosphate + D-Xylulose 5-phosphate. Reaction R01067 (ABE65_009150), as in step 1 of module M00007.
8) D-Erythrose 4-phosphate + Glycerone phosphate => Sedoheptulose 1,7-bisphosphate. Sedoheptulose 1,7-bisphosphate <=> Glycerone phosphate + D-Erythrose 4-phosphate (R01829, EC 4.1.2.13). Catalysed by fructose-bisphosphate aldolase, class II: ABE65_020240.
9) From the product of step 7: D-Erythrose 4-phosphate + D-Fructose 6-phosphate <=> Sedoheptulose 7-phosphate + D-Glyceraldehyde 3-phosphate. Reaction R08575 (ABE65_020235), as in step 2 of module M00007.
10) From the product of step 8: Sedoheptulose 1,7-bisphosphate => Sedoheptulose 7-phosphate. Reaction R01845. No gene is listed for this step.
11) Sedoheptulose 7-phosphate + D-Glyceraldehyde 3-phosphate <=> D-Ribose 5-phosphate + D-Xylulose 5-phosphate. Reaction R01641 (ABE65_009150), as in step 3 of module M00007.
12) D-Ribose 5-phosphate <=> D-Ribulose 5-phosphate. Reaction R01056 (ABE65_020110), as in step 5 of module M00007.
13) From the product of step 11: D-Xylulose 5-phosphate <=> D-Ribulose 5-phosphate. Reaction R01529 (ABE65_008400), as in step 4 of module M00007.
14) D-Ribulose 5-phosphate => D-Ribulose 1,5-bisphosphate. Reaction R01523. No gene is listed for this step.

Pentose phosphate pathway (Pentose phosphate cycle) (module M00004, partly present)
1) beta-D-Glucose 6-phosphate => D-Glucono-1,5-lactone 6-phosphate. beta-D-Glucose 6-phosphate + NADP+ <=> D-Glucono-1,5-lactone 6-phosphate + NADPH + H+ (R02736, EC 1.1.1.363, 1.1.1.49). Catalysed by glucose-6-phosphate 1-dehydrogenase: ABE65_009350. Alternatively: beta-D-Glucose 6-phosphate + NAD+ <=> D-Glucono-1,5-lactone 6-phosphate + NADH + H+ (R10907, EC 1.1.1.363). Catalysed by glucose-6-phosphate 1-dehydrogenase: ABE65_009350.
2) D-Glucono-1,5-lactone 6-phosphate => 6-Phospho-D-gluconate. Reaction R02035. No gene is listed for this step.
3) 6-Phospho-D-gluconate => D-Ribulose 5-phosphate. 6-Phospho-D-gluconate + NADP+ <=> D-Ribulose 5-phosphate + CO2 + NADPH + H+ (R01528, EC 1.1.1.44). Catalysed by 6-phosphogluconate dehydrogenase: ABE65_006725. Alternatively: 6-Phospho-D-gluconate + NAD+ <=> D-Ribulose 5-phosphate + CO2 + NADH + H+ (R10221, EC 1.1.1.343). Catalysed by 6-phosphogluconate dehydrogenase: ABE65_006725.
4) D-Ribulose 5-phosphate <=> D-Xylulose 5-phosphate. Reaction R01529 (ABE65_008400), as in step 4 of module M00007.
5) From the product of step 3: D-Ribulose 5-phosphate <=> D-Ribose 5-phosphate. Reaction R01056 (ABE65_020110), as in step 5 of module M00007.
6) D-Ribose 5-phosphate + D-Xylulose 5-phosphate <=> Sedoheptulose 7-phosphate + D-Glyceraldehyde 3-phosphate. Reaction R01641 (ABE65_009150), as in step 3 of module M00007.
7) Sedoheptulose 7-phosphate + D-Glyceraldehyde 3-phosphate <=> D-Erythrose 4-phosphate + D-Fructose 6-phosphate. Reaction R08575 (ABE65_020235), as in step 2 of module M00007.
8) D-Erythrose 4-phosphate + D-Xylulose 5-phosphate <=> D-Fructose 6-phosphate + D-Glyceraldehyde 3-phosphate. Reaction R01067 (ABE65_009150), as in step 1 of module M00007.
9) D-Fructose 6-phosphate <=> alpha-D-Glucose 6-phosphate. Reaction R13199 (ABE65_016375), as in step 2 of module M00001.
10) alpha-D-Glucose 6-phosphate <=> beta-D-Glucose 6-phosphate (R02739, EC 5.3.1.9). Catalysed by glucose-6-phosphate isomerase: ABE65_016375.

Reductive citrate cycle (Arnon-Buchanan cycle) (module M00173, partly present)
1) Acetyl-CoA <=> Pyruvate. 2 Reduced ferredoxin + Acetyl-CoA + CO2 + 2 H+ <=> 2 Oxidized ferredoxin + Pyruvate + CoA (R01196, EC 1.2.7.11). Catalysed by 2-oxoglutarate/2-oxoacid ferredoxin oxidoreductase subunit alpha: ABE65_009030; 2-oxoglutarate/2-oxoacid ferredoxin oxidoreductase subunit beta: ABE65_009035.
2) Pyruvate => Phosphoenolpyruvate. Reaction R00199 or R00206. No gene is listed for this step.
3) Phosphoenolpyruvate => Oxaloacetate. Reaction R00345. No gene is listed for this step.
Alternative to steps 2-3: Pyruvate => Oxaloacetate. ATP + Pyruvate + HCO3- <=> ADP + Orthophosphate + Oxaloacetate (R00344, EC 6.4.1.1). Catalysed by pyruvate carboxylase: ABE65_007940.
4) Oxaloacetate <=> (S)-Malate. Reaction R00342 (ABE65_015480), as in step 10 of module M00009.
5) (S)-Malate <=> Fumarate. Reaction R01082 (ABE65_002475), as in step 9 of module M00009.
6) Fumarate <=> Succinate. Reaction R02164 (sdhA, sdhB, ABE65_015245), as in step 8 of module M00009.
7) Succinate <=> Succinyl-CoA. Reaction R00405 (ABE65_008560, sucC), as in step 7 of module M00009.
8) Succinyl-CoA <=> 2-Oxoglutarate. Reaction R01197 (ABE65_009030, ABE65_009035), as in the alternative to steps 4-5 of module M00009.
9) 2-Oxoglutarate <=> Isocitrate. Reaction R00267 (ABE65_015485), as in step 3 of module M00009.
10) Isocitrate => cis-Aconitate. Reaction R01900 (ABE65_009260), as in step 2 of module M00009.
11) cis-Aconitate => Citrate. Reaction R01325 (ABE65_009260), as in step 2 of module M00009.
12) Citrate => (3S)-Citryl-CoA. Reaction R01322. No gene is listed for this step.
13) (3S)-Citryl-CoA => Oxaloacetate + Acetyl-CoA. Reaction R00354. No gene is listed for this step.

Propanoyl-CoA metabolism, propanoyl-CoA => succinyl-CoA (module M00741, partly present)
1) Propanoyl-CoA => (S)-Methylmalonyl-CoA. ATP + Propanoyl-CoA + HCO3- <=> ADP + Orthophosphate + (S)-Methylmalonyl-CoA (R01859, EC 6.4.1.3). Catalysed by propionyl-CoA carboxylase beta subunit: ABE65_013650.
2) (S)-Methylmalonyl-CoA => (R)-Methylmalonyl-CoA. (R)-Methylmalonyl-CoA <=> (S)-Methylmalonyl-CoA (R02765, EC 5.1.99.1). Catalysed by methylmalonyl-CoA/ethylmalonyl-CoA epimerase: ABE65_001910.
3) (R)-Methylmalonyl-CoA <=> Succinyl-CoA (R00833, EC 5.4.99.2). Catalysed by methylmalonyl-CoA mutase, N-terminal domain: ABE65_013660; methylmalonyl-CoA mutase, C-terminal domain: ABE65_013655.

Serine biosynthesis, glycerate-3P => serine (module M00020, partly present)
1) 3-Phospho-D-glycerate => 3-Phosphonooxypyruvate. 3-Phospho-D-glycerate + NAD+ <=> 3-Phosphonooxypyruvate + NADH + H+ (R01513, EC 1.1.1.95). Catalysed by D-3-phosphoglycerate dehydrogenase / 2-oxoglutarate reductase: ABE65_013290.
2) 3-Phosphonooxypyruvate => O-Phospho-L-serine. O-Phospho-L-serine + 2-Oxoglutarate <=> 3-Phosphonooxypyruvate + L-Glutamate (R04173, EC 2.6.1.52). Catalysed by phosphoserine aminotransferase: ABE65_003600.
3) O-Phospho-L-serine => L-Serine. Reaction R00582. No gene is listed for this step.

Further reactions
Acetyl-CoA => Malonyl-CoA. ATP + Acetyl-CoA + HCO3- <=> ADP + Orthophosphate + Malonyl-CoA (R00742, EC 6.4.1.2). Catalysed by acetyl-CoA carboxylase, biotin carboxylase subunit: ABE65_008095, ABE65_013810; acetyl-CoA carboxylase carboxyl transferase subunit alpha: ABE65_015520; acetyl-CoA carboxylase carboxyl transferase subunit beta: ABE65_015525; acetyl-CoA carboxylase biotin carboxyl carrier protein: ABE65_008100, ABE65_013815.
Crotonoyl-CoA <=> (S)-3-Hydroxybutanoyl-CoA. (S)-3-Hydroxybutanoyl-CoA <=> Crotonoyl-CoA + H2O (R03026, EC 4.2.1.150). Catalysed by short-chain-enoyl-CoA hydratase: ABE65_003820.
(S)-3-Hydroxybutanoyl-CoA <=> Acetoacetyl-CoA. (S)-3-Hydroxybutanoyl-CoA + NAD+ <=> Acetoacetyl-CoA + NADH + H+ (R01975, EC 1.1.1.35). Catalysed by 3-hydroxyacyl-CoA dehydrogenase: ABE65_016815.
Acetoacetyl-CoA <=> Acetyl-CoA. 2 Acetyl-CoA <=> CoA + Acetoacetyl-CoA (R00238, EC 2.3.1.9). Catalysed by acetyl-CoA C-acetyltransferase: ABE65_013525, ABE65_020295.
(R)-3-Hydroxybutanoyl-CoA <=> Crotonoyl-CoA. (R)-3-Hydroxybutanoyl-CoA <=> Crotonoyl-CoA + H2O (R03027, EC 4.2.1.55). Catalysed by 3-hydroxybutyryl-CoA dehydratase: ABE65_015475.
(2S)-Ethylmalonyl-CoA <=> (2R)-Ethylmalonyl-CoA (R09979, EC 5.1.99.1). Catalysed by methylmalonyl-CoA/ethylmalonyl-CoA epimerase: ABE65_001910.
Hydrogen peroxide => Oxygen. 2 Hydrogen peroxide <=> Oxygen + 2 H2O (R00009, EC 1.11.1.6). Catalysed by catalase: ABE65_020865.
Glycine => L-Serine. 5,10-Methylenetetrahydrofolate + Glycine + H2O <=> Tetrahydrofolate + L-Serine (R00945, EC 2.1.2.1). Catalysed by glycine hydroxymethyltransferase: ABE65_020085.
(S)-Malate <=> Pyruvate. (S)-Malate + NAD+ <=> Pyruvate + CO2 + NADH + H+ (R00214, EC 1.1.1.38). Catalysed by malate dehydrogenase (oxaloacetate-decarboxylating): ABE65_015535.
Acetate => Acetyl-CoA. ATP + Acetate + CoA <=> AMP + Diphosphate + Acetyl-CoA (R00235, EC 6.2.1.1). Catalysed by acetyl-CoA synthetase: ABE65_004495, ABE65_015655, ABE65_015725.
Formate + Tetrahydrofolate => 10-Formyltetrahydrofolate. Tetrahydrofolate + Formate + ATP <=> ADP + Orthophosphate + 10-Formyltetrahydrofolate (R00943, EC 6.3.4.3). Catalysed by formate--tetrahydrofolate ligase: ABE65_009470.
10-Formyltetrahydrofolate => 5,10-Methenyltetrahydrofolate. 5,10-Methenyltetrahydrofolate + H2O <=> 10-Formyltetrahydrofolate + H+ (R01655, EC 3.5.4.9). Catalysed by methylenetetrahydrofolate dehydrogenase (NADP+) / methenyltetrahydrofolate cyclohydrolase: ABE65_013795.
5,10-Methenyltetrahydrofolate => 5,10-Methylenetetrahydrofolate. 5,10-Methylenetetrahydrofolate + NADP+ <=> 5,10-Methenyltetrahydrofolate + NADPH (R01220, EC 1.5.1.5). Catalysed by methylenetetrahydrofolate dehydrogenase (NADP+) / methenyltetrahydrofolate cyclohydrolase: ABE65_013795.
Propanoyl-CoA => Propenoyl-CoA. Electron-transferring flavoprotein + Propanoyl-CoA <=> Reduced electron-transferring flavoprotein + Propenoyl-CoA (R04432, EC 1.3.8.1). Catalysed by butyryl-CoA dehydrogenase: ABE65_020280.
Oxaloacetate => Phosphoenolpyruvate. ATP + Oxaloacetate <=> ADP + Phosphoenolpyruvate + CO2 (R00341, EC 4.1.1.49). Catalysed by phosphoenolpyruvate carboxykinase (ATP): ABE65_016050.
D-Ribose 5-phosphate <=> 5-Phospho-alpha-D-ribose 1-diphosphate. ATP + D-Ribose 5-phosphate <=> AMP + 5-Phospho-alpha-D-ribose 1-diphosphate (R01049, EC 2.7.6.1). Catalysed by ribose-phosphate pyrophosphokinase: ABE65_000260.
(Z)-But-2-ene-1,2,3-tricarboxylate <=> (2S,3R)-3-Hydroxybutane-1,2,3-tricarboxylate. (2S,3R)-3-Hydroxybutane-1,2,3-tricarboxylate <=> (Z)-But-2-ene-1,2,3-tricarboxylate + H2O (R04425, EC 4.2.1.99). Catalysed by aconitate hydratase A / 2-methylisocitrate dehydratase: ABE65_009260.
Pyruvate => Acetyl-CoA. Pyruvate + CoA + NAD+ <=> Acetyl-CoA + CO2 + NADH + H+ (R00209, EC 1.2.1.104). Catalysed by pyruvate dehydrogenase E1 component subunit alpha: ABE65_007830; pyruvate dehydrogenase E1 component subunit beta: ABE65_007835; dihydrolipoyl dehydrogenase: ABE65_003885, ABE65_007845, ABE65_013715; pyruvate dehydrogenase E2 component (dihydrolipoyllysine-residue acetyltransferase): ABE65_007840.
Butanoyl-CoA => Crotonoyl-CoA. Butanoyl-CoA + FAD <=> FADH2 + Crotonoyl-CoA (R01175, EC 1.3.8.1). Catalysed by butyryl-CoA dehydrogenase: ABE65_020280.
(S)-3-Hydroxybutanoyl-CoA <=> Acetoacetyl-CoA. (S)-3-Hydroxybutanoyl-CoA + NADP+ <=> Acetoacetyl-CoA + NADPH + H+ (R01976, EC 1.1.1.157). Catalysed by 3-hydroxybutyryl-CoA dehydrogenase: ABE65_003810, ABE65_020290.
2-Oxoglutarate => Succinyl-CoA. 2-Oxoglutarate + CoA + NAD+ <=> Succinyl-CoA + CO2 + NADH + H+ (R08549, EC 1.2.1.105). Catalysed by 2-oxoglutarate dehydrogenase E1 component: ABE65_009665; dihydrolipoyl dehydrogenase: ABE65_003885, ABE65_007845, ABE65_013715; 2-oxoglutarate dehydrogenase E2 component (dihydrolipoamide succinyltransferase): ABE65_009670.
alpha-D-Glucose 6-phosphate <=> beta-D-Fructose 6-phosphate (R02740, EC 5.3.1.9). Catalysed by glucose-6-phosphate isomerase: ABE65_016375.
L-Serine => Ammonia + Pyruvate. L-Serine <=> Pyruvate + Ammonia (R00220, EC 4.3.1.17, 4.3.1.19). Catalysed by L-serine dehydratase: ABE65_008435, ABE65_008440; threonine dehydratase: ABE65_015125.
Formate => CO2. Formate + NAD+ <=> H+ + CO2 + NADH (R00519, EC 1.17.1.9). Catalysed by formate dehydrogenase major subunit: ABE65_005295, ABE65_009775.
D-Gluconic acid => 6-Phospho-D-gluconate. ATP + D-Gluconic acid <=> ADP + 6-Phospho-D-gluconate (R01737, EC 2.7.1.12). Catalysed by gluconokinase: ABE65_010080, ABE65_020095.
Links beta-D-Glucose and D-Glucono-1,5-lactone. beta-D-Glucose + NAD+ <=> D-Glucono-1,5-lactone + NADH + H+ (R01520, EC 1.1.1.47). Catalysed by glucose 1-dehydrogenase: ABE65_014660.
Links beta-D-Glucose and D-Glucono-1,5-lactone. beta-D-Glucose + NADP+ <=> D-Glucono-1,5-lactone + NADPH + H+ (R01521, EC 1.1.1.47). Catalysed by glucose 1-dehydrogenase: ABE65_014660.

Modules complete in this genome
Cysteine biosynthesis, serine => cysteine (M00021)
Citrate cycle, first carbon oxidation, oxaloacetate => 2-oxoglutarate (M00010)
Citrate cycle, second carbon oxidation, 2-oxoglutarate => oxaloacetate (M00011)
Glyoxylate cycle (M00012)
Glycolysis, core module involving three-carbon compounds (M00002)
PRPP biosynthesis, ribose-5P => PRPP (M00005)
Glycolysis (Embden-Meyerhof pathway), glucose => pyruvate (M00001)
Pentose phosphate pathway, non-oxidative phase, fructose-6P => ribose-5P (M00007)
Citrate cycle (TCA cycle, Krebs cycle) (M00009)
Glycine cleavage system (M00621)
Phosphate acetyltransferase-acetate kinase pathway, acetyl-CoA => acetate (M00579)
Pyruvate oxidation, pyruvate => acetyl-CoA (M00307)
